Sulfur metabolism in Natronomonas pharaonis (strain ATCC 35678 / DSM 2160)
Subsystem of Path2Models BMID000000141430, a genome-scale metabolic model of Natronomonas pharaonis (strain ATCC 35678 / DSM 2160). It holds 7 reactions and 16 genes.
The model assigns no subsystems; reactions are grouped by the KEGG pathway of their KEGG reaction, so a group may be only a fragment of its pathway. Arrows are two-way because the pipeline did not curate directions.

- acetate + L-cysteine zwitterion ⇌ O-acetyl-L-serine zwitterion + hydrogen sulfide in the intracellular. O3-acetyl-L-serine:hydrogen-sulfide 2-amino-2-carboxyethyltransferase (EC 2.5.1.47, 2.5.1.49, 2.5.1.65, 4.2.99.8), encoded by NP_RS07715 [NP3116A] or NP_RS11695 [NP4748A] or MetaCyc_GJX0_1583_MONOMER or MetaCyc_GJX0_2407_MONOMER.
- CoA + O-acetyl-L-serine zwitterion ⇌ acetyl-CoA(4-) + L-serine in the intracellular. acetyl-CoA:L-serine O-acetyltransferase (EC 2.3.1.30), encoded by cysE [NP4172A] or MetaCyc_GJX0_2118_MONOMER.
- H(+) + ATP + sulfate ⇌ diphosphate(3-) + adenosine 5'-phosphosulfate in the intracellular. ATP:sulfate adenylyltransferase (EC 2.7.7.4), encoded by MetaCyc_GJX0_2319_MONOMER.
- H(+) + hydrogen cyanide + trioxidosulfanidosulfate(1-) ⇌ H(+) + isothiocyanic acid + HSO(3)(-) in the intracellular. thiosulfate:cyanide sulfurtranserase (EC 2.8.1.1), encoded by MetaCyc_GJX0_201_MONOMER or MetaCyc_GJX0_206_MONOMER or MetaCyc_GJX0_503_MONOMER or MetaCyc_GJX0_1355_MONOMER or MetaCyc_GJX0_1619_MONOMER.
- H(+) + thioredoxin disulfide + adenosine 3',5'-bisphosphate + HSO(3)(-) ⇌ thioredoxin + 3'-phosphoadenosine-5'-phosphosulfate in the intracellular. adenosine 3',5'-bisphosphate,sulfite:oxidized-thioredoxin oxidoreductase (3'-phosphoadenosine-5'-phosphosulfate -forming) (EC 1.8.4.8), encoded by NP_RS11285 [NP4570A].
- H2O + formaldehyde + NAD(+) + HSO(3)(-) ⇌ H(+) + NADH(2-) + methanesulfonate + dioxygen in the intracellular. methanesulfonate,NADH:oxygen oxidoreductase (EC 1.14.13.111), encoded by MetaCyc_GJX0_970_MONOMER or MetaCyc_GJX0_1423_MONOMER or MetaCyc_GJX0_2220_MONOMER.
- 2 H(+) + H2O + aldehyde + flavin mononucleotide + HSO(3)(-) ⇌ FMNH2 + dioxygen + an alkanesulfonate in the intracellular. alkanesulfonate, reduced-FMN:oxygen oxidoreductase (EC 1.14.14.5), encoded by MetaCyc_GJX0_970_MONOMER or MetaCyc_GJX0_1423_MONOMER or MetaCyc_GJX0_2220_MONOMER.

Genes: NP_RS07715, NP_RS11695, MetaCyc_GJX0_1583_MONOMER, MetaCyc_GJX0_2407_MONOMER, cysE, MetaCyc_GJX0_2118_MONOMER, NP_RS11285, MetaCyc_GJX0_2319_MONOMER, MetaCyc_GJX0_201_MONOMER, MetaCyc_GJX0_206_MONOMER, MetaCyc_GJX0_503_MONOMER, MetaCyc_GJX0_1355_MONOMER, MetaCyc_GJX0_1619_MONOMER, MetaCyc_GJX0_970_MONOMER, MetaCyc_GJX0_1423_MONOMER, MetaCyc_GJX0_2220_MONOMER